Generated by homology with MetaCyc database (JunGeng/Microbiota-D3): pentose phosphate pathway (non-oxidative branch)
Organism: Bifidobacterium longum NCC2705
4 reactions and 3 genes.

reaction | equation | compartment | EC | gene rule | PMID
transketolase;D-fructose 6-phosphate:D-glyceraldehyde-3-phosphate glycolaldehydetransferase | D-erythrose 4-phosphate + D-xylulose 5-phosphate <-> beta-D-fructofuranose 6-phosphate + D-glyceraldehyde 3-phosphate | system | 2.2.1.1 | NP_695899.1 | -
transketolase;sedoheptulose-7-phosphate:D-glyceraldehyde-3-phosphate glycoaldehyde transferase | Sedoheptulose7-phosphate + D-glyceraldehyde 3-phosphate <-> ribose-5-phosphate + D-xylulose 5-phosphate | system | 2.2.1.1 | NP_695899.1 | -
ribose-5-phosphate isomerase;ribose-5-phosphate isomerase A;ribose 5-phosphate isomerase | ribose-5-phosphate <-> D-ribulose 5-phosphate | system | 5.3.1.6 | NP_696775.1 | -
ribulose-phosphate 3-epimerase;ribulose phosphate 3-epimerase;pentose-5-phosphate 3-epimerase | D-ribulose 5-phosphate <-> D-xylulose 5-phosphate | system | 5.1.3.1 | NP_695934.1 | -

Genes: NP_695899.1, NP_695934.1, NP_696775.1